# Caprolactam degradation - Enterobacter hormaechei subsp. hoffmannii ECNIH3
KEGG pathway ecla00930
Organism: Enterobacter hormaechei subsp. hoffmannii ECNIH3 (Prokaryotes > Bacteria > Enterobacteria > Enterobacter)
The steps and any description are KEGG's general ones. This genome's genes are matched to them by orthology.
Class: Metabolism > Xenobiotics biodegradation and metabolism

Reactions:
- 5-Carboxy-2-pentenoyl-CoA => (3S)-3-Hydroxyadipyl-CoA. 5-Carboxy-2-pentenoyl-CoA + H2O <=> (3S)-3-Hydroxyadipyl-CoA (R06942, EC 4.2.1.17). Catalysed by enoyl-CoA hydratase: ECNIH3_10090; 3-hydroxyacyl-CoA dehydrogenase / enoyl-CoA hydratase / 3-hydroxybutyryl-CoA epimerase: fadJ (ECNIH3_15300); 3-hydroxyacyl-CoA dehydrogenase / enoyl-CoA hydratase / 3-hydroxybutyryl-CoA epimerase / enoyl-CoA isomerase: fadB (ECNIH3_21110).
- (3S)-3-Hydroxyadipyl-CoA => 3-Oxoadipyl-CoA. (3S)-3-Hydroxyadipyl-CoA + NAD+ <=> 3-Oxoadipyl-CoA + NADH + H+ (R06941, EC 1.1.1.35). Catalysed by 3-hydroxyacyl-CoA dehydrogenase / enoyl-CoA hydratase / 3-hydroxybutyryl-CoA epimerase: fadJ; 3-hydroxyacyl-CoA dehydrogenase / enoyl-CoA hydratase / 3-hydroxybutyryl-CoA epimerase / enoyl-CoA isomerase: fadB.
